O-Antigen nucleotide sugar biosynthesis - Campylobacter coli CVM N29710
KEGG pathway ccc00541
Organism: Campylobacter coli CVM N29710 (Prokaryotes > Bacteria > Campylobacterota > Campylobacter)
The steps and any description are KEGG's general ones. This genome's genes are matched to them by orthology.
Class: Metabolism > Glycan biosynthesis and metabolism

CMP-Pse5Ac7Ac biosynthesis, UDP-GlcNAc => CMP-Pse5Ac7Ac (module M01007, complete in this genome):
Step 1: UDP-N-acetyl-alpha-D-glucosamine => UDP-2-acetamido-2,6-dideoxy-beta-L-arabino-hexos-4-ulose. UDP-N-acetyl-alpha-D-glucosamine <=> UDP-2-acetamido-2,6-dideoxy-beta-L-arabino-hexos-4-ulose + H2O (R09697, EC 4.2.1.115). Catalysed by UDP-N-acetylglucosamine 4,6-dehydratase: G157_02355.
Step 2: UDP-2-acetamido-2,6-dideoxy-beta-L-arabino-hexos-4-ulose => UDP-4-amino-4,6-dideoxy-N-acetyl-beta-L-altrosamine. UDP-4-amino-4,6-dideoxy-N-acetyl-beta-L-altrosamine + 2-Oxoglutarate <=> UDP-2-acetamido-2,6-dideoxy-beta-L-arabino-hexos-4-ulose + L-Glutamate (R09825, EC 2.6.1.92). Catalysed by UDP-4-amino-4,6-dideoxy-L-N-acetyl-beta-L-altrosamine transaminase: G157_02350.
Step 3: UDP-4-amino-4,6-dideoxy-N-acetyl-beta-L-altrosamine => UDP-2,4-bis(acetamido)-2,4,6-trideoxy-beta-L-altropyranose. UDP-4-amino-4,6-dideoxy-N-acetyl-beta-L-altrosamine + Acetyl-CoA <=> UDP-2,4-bis(acetamido)-2,4,6-trideoxy-beta-L-altropyranose + CoA (R09842, EC 2.3.1.202). Catalysed by UDP-4-amino-4,6-dideoxy-N-acetyl-beta-L-altrosamine N-acetyltransferase: G157_02240.
Step 4: UDP-2,4-bis(acetamido)-2,4,6-trideoxy-beta-L-altropyranose => 2,4-Bis(acetamido)-2,4,6-trideoxy-beta-L-altropyranose. UDP-2,4-bis(acetamido)-2,4,6-trideoxy-beta-L-altropyranose + H2O <=> 2,4-Bis(acetamido)-2,4,6-trideoxy-beta-L-altropyranose + UDP (R09834, EC 3.6.1.57). Catalysed by UDP-2,4-diacetamido-2,4,6-trideoxy-beta-L-altropyranose hydrolase: G157_02245.
Step 5: 2,4-Bis(acetamido)-2,4,6-trideoxy-beta-L-altropyranose => Pseudaminic acid. 2,4-Bis(acetamido)-2,4,6-trideoxy-beta-L-altropyranose + Phosphoenolpyruvate + H2O <=> Pseudaminic acid + Orthophosphate (R09841, EC 2.5.1.97). Catalysed by pseudaminic acid synthase: G157_02210.
Step 6: Pseudaminic acid => CMP-pseudaminic acid. Pseudaminic acid + CTP <=> CMP-pseudaminic acid + Diphosphate (R09843, EC 2.7.7.81). Catalysed by pseudaminic acid cytidylyltransferase: G157_02250.

ADP-LDmanHep biosynthesis, sedoheptulose-7P => ADP-LDmanHep (module M00064, complete in this genome):
Step 1: Sedoheptulose 7-phosphate <=> D-glycero-beta-D-manno-Heptose 7-phosphate (R05645, EC 5.3.1.28). Catalysed by D-sedoheptulose 7-phosphate isomerase: G157_01700, G157_03170.
Step 2: D-glycero-beta-D-manno-Heptose 7-phosphate => D-glycero-beta-D-manno-Heptose 1,7-bisphosphate. ATP + D-glycero-beta-D-manno-Heptose 7-phosphate <=> ADP + D-glycero-beta-D-manno-Heptose 1,7-bisphosphate (R05646, EC 2.7.1.167). Catalysed by D-beta-D-heptose 7-phosphate kinase / D-beta-D-heptose 1-phosphate adenosyltransferase: G157_03165.
Step 3: D-glycero-beta-D-manno-Heptose 1,7-bisphosphate => D-glycero-beta-D-manno-Heptose 1-phosphate. D-glycero-beta-D-manno-Heptose 1,7-bisphosphate + H2O <=> D-glycero-beta-D-manno-Heptose 1-phosphate + Orthophosphate (R05647, EC 3.1.3.82). Catalysed by D-glycero-D-manno-heptose 1,7-bisphosphate phosphatase: G157_03155.
Step 4: D-glycero-beta-D-manno-Heptose 1-phosphate => ADP-D-glycero-beta-D-manno-heptose. ATP + D-glycero-beta-D-manno-Heptose 1-phosphate <=> Diphosphate + ADP-D-glycero-beta-D-manno-heptose (R05644, EC 2.7.7.70). Catalysed by D-beta-D-heptose 7-phosphate kinase / D-beta-D-heptose 1-phosphate adenosyltransferase: G157_03165.
Step 5: ADP-D-glycero-beta-D-manno-heptose <=> ADP-L-glycero-beta-D-manno-heptose (R05176, EC 5.1.3.20). Catalysed by ADP-L-glycero-D-manno-heptose 6-epimerase: G157_03160.

CMP-KDO biosynthesis, ribulose-5P => CMP-KDO (module M00063, complete in this genome):
Step 1: D-Ribulose 5-phosphate <=> D-Arabinose 5-phosphate. D-Arabinose 5-phosphate <=> D-Ribulose 5-phosphate (R01530, EC 5.3.1.13). Catalysed by arabinose-5-phosphate isomerase: G157_01665.
Step 2: D-Arabinose 5-phosphate => 3-Deoxy-D-manno-octulosonate 8-phosphate. 3-Deoxy-D-manno-octulosonate 8-phosphate + Orthophosphate <=> Phosphoenolpyruvate + D-Arabinose 5-phosphate + H2O (R03254, EC 2.5.1.55). Catalysed by 2-dehydro-3-deoxyphosphooctonate aldolase (KDO 8-P synthase): G157_06720.
Step 3: 3-Deoxy-D-manno-octulosonate 8-phosphate => 3-Deoxy-D-manno-octulosonate. 3-Deoxy-D-manno-octulosonate 8-phosphate + H2O <=> 3-Deoxy-D-manno-octulosonate + Orthophosphate (R03350, EC 3.1.3.45). Catalysed by 3-deoxy-D-manno-octulosonate 8-phosphate phosphatase (KDO 8-P phosphatase): G157_05525.
Step 4: 3-Deoxy-D-manno-octulosonate => CMP-3-deoxy-D-manno-octulosonate. CTP + 3-Deoxy-D-manno-octulosonate <=> Diphosphate + CMP-3-deoxy-D-manno-octulosonate (R03351, EC 2.7.7.38). Catalysed by 3-deoxy-manno-octulosonate cytidylyltransferase (CMP-KDO synthetase): G157_04835.

GDP-L-Col biosynthesis, GDP-Man => GDP-L-Col (module M01017, complete in this genome):
Step 1: GDP-mannose => GDP-4-dehydro-6-deoxy-D-mannose. GDP-mannose <=> GDP-4-dehydro-6-deoxy-D-mannose + H2O (R00888, EC 4.2.1.47). Catalysed by GDPmannose 4,6-dehydratase: G157_03195.
Step 2: GDP-4-dehydro-6-deoxy-D-mannose => GDP-4-dehydro-3,6-dideoxy-alpha-D-mannose. GDP-4-dehydro-6-deoxy-D-mannose + L-Glutamate <=> GDP-4-dehydro-3,6-dideoxy-alpha-D-mannose + 2-Oxoglutarate + Ammonia (R11409, EC 4.2.1.168). Catalysed by GDP-4-dehydro-6-deoxy-alpha-D-mannose 3-dehydratase: G157_03205.
Step 3: GDP-4-dehydro-3,6-dideoxy-alpha-D-mannose => GDP-beta-L-colitose. GDP-beta-L-colitose + NAD+ <=> GDP-4-dehydro-3,6-dideoxy-alpha-D-mannose + NADH + H+ (R10420, EC 1.1.1.356). Catalysed by GDP-L-colitose synthase: G157_03200. Alternatively: GDP-beta-L-colitose + NADP+ <=> GDP-4-dehydro-3,6-dideoxy-alpha-D-mannose + NADPH + H+ (R10421, EC 1.1.1.356). Catalysed by GDP-L-colitose synthase: G157_03200.

UDP-BacNAc4NAc biosynthesis, UDP-GlcNAc => UDP-BacNAc4NAc (module M01010, complete in this genome):
Step 1: UDP-N-acetyl-alpha-D-glucosamine => UDP-2-acetamido-4-dehydro-2,6-dideoxyglucose. UDP-N-acetyl-alpha-D-glucosamine <=> UDP-2-acetamido-4-dehydro-2,6-dideoxyglucose + H2O (R10266, EC 4.2.1.135). Catalysed by UDP-N-acetylglucosamine 4,6-dehydratase: G157_03330.
Step 2: UDP-2-acetamido-4-dehydro-2,6-dideoxyglucose => UDP-2-acetamido-4-amino-2,4,6-trideoxy-alpha-D-glucose. UDP-2-acetamido-4-amino-2,4,6-trideoxy-alpha-D-glucose + 2-Oxoglutarate <=> UDP-2-acetamido-4-dehydro-2,6-dideoxyglucose + L-Glutamate (R04529, EC 2.6.1.34). Catalysed by UDP-N-acetylbacillosamine transaminase: G157_03325.
Step 3: UDP-2-acetamido-4-amino-2,4,6-trideoxy-alpha-D-glucose => UDP-N,N'-diacetylbacillosamine. UDP-2-acetamido-4-amino-2,4,6-trideoxy-alpha-D-glucose + Acetyl-CoA <=> UDP-N,N'-diacetylbacillosamine + CoA (R10099, EC 2.3.1.203). Catalysed by UDP-N-acetylbacillosamine N-acetyltransferase: G157_03320.

CMP-Leg5Ac7Ac biosynthesis, UDP-BacNAc4NAc => CMP-Leg5Ac7Ac (module M01011, complete in this genome):
Step 1: UDP-N,N'-diacetylbacillosamine => 2,4-Diacetamido-2,4,6-trideoxy-D-mannopyranose. UDP-N,N'-diacetylbacillosamine + H2O <=> UDP + 2,4-Diacetamido-2,4,6-trideoxy-D-mannopyranose (R10187, EC 3.2.1.184). Catalysed by GDP/UDP-N,N'-diacetylbacillosamine 2-epimerase (hydrolysing): G157_02180.
Step 2: 2,4-Diacetamido-2,4,6-trideoxy-D-mannopyranose => N,N'-Diacetyllegionaminate. 2,4-Diacetamido-2,4,6-trideoxy-D-mannopyranose + Phosphoenolpyruvate + H2O <=> N,N'-Diacetyllegionaminate + Orthophosphate (R10304, EC 2.5.1.101). Catalysed by N,N'-diacetyllegionaminate synthase: G157_02185.
Step 3: N,N'-Diacetyllegionaminate => CMP-N,N'-diacetyllegionaminate. CTP + N,N'-Diacetyllegionaminate <=> CMP-N,N'-diacetyllegionaminate + Diphosphate (R10182, EC 2.7.7.82). Catalysed by CMP-N,N'-diacetyllegionaminic acid synthase: G157_02165.

CDP-Abe biosynthesis, Glc-1P => CDP-Abe (module M01030, partly present):
Step 1: D-Glucose 1-phosphate <=> CDP-glucose. CTP + D-Glucose 1-phosphate <=> Diphosphate + CDP-glucose (R00956, EC 2.7.7.33). Catalysed by glucose-1-phosphate cytidylyltransferase: G157_03220.
Step 2: CDP-glucose => CDP-4-dehydro-6-deoxy-D-glucose. CDP-glucose <=> CDP-4-dehydro-6-deoxy-D-glucose + H2O (R02426, EC 4.2.1.45). Catalysed by CDP-glucose 4,6-dehydratase: G157_03225.
Step 3: CDP-4-dehydro-6-deoxy-D-glucose => CDP-4-dehydro-3,6-dideoxy-D-glucose. CDP-4-dehydro-3,6-dideoxy-D-glucose + NAD+ + H2O <=> CDP-4-dehydro-6-deoxy-D-glucose + NADH + H+ (R03391, EC 1.17.1.1). Catalysed by CDP-4-dehydro-6-deoxyglucose reductase, E1: G157_03240. Alternatively: CDP-4-dehydro-3,6-dideoxy-D-glucose + NADP+ + H2O <=> CDP-4-dehydro-6-deoxy-D-glucose + NADPH + H+ (R03392, EC 1.17.1.1). Catalysed by CDP-4-dehydro-6-deoxyglucose reductase, E1: G157_03240.
Step 4: CDP-4-dehydro-3,6-dideoxy-D-glucose => CDP-abequose. Reaction R08711. No gene is listed for this step.

GDP-DDmanHep biosynthesis, sedoheptulose-7P => GDP-DDmanHep (module M01028, partly present):
Step 1: Sedoheptulose 7-phosphate <=> D-glycero-alpha-D-manno-Heptose 7-phosphate (R09769, EC 5.3.1.28). Catalysed by D-sedoheptulose 7-phosphate isomerase: G157_01700, G157_03170.
Step 2: D-glycero-alpha-D-manno-Heptose 7-phosphate => D-glycero-alpha-D-manno-Heptose 1,7-bisphosphate. Reaction R09770. No gene is listed for this step.
Step 3: D-glycero-alpha-D-manno-Heptose 1,7-bisphosphate => D-glycero-alpha-D-manno-Heptose 1-phosphate. D-glycero-alpha-D-manno-Heptose 1,7-bisphosphate + H2O <=> D-glycero-alpha-D-manno-Heptose 1-phosphate + Orthophosphate (R09771, EC 3.1.3.83). Catalysed by D-glycero-D-manno-heptose 1,7-bisphosphate phosphatase: G157_03155.
Step 4: D-glycero-alpha-D-manno-Heptose 1-phosphate => GDP-D-glycero-alpha-D-manno-heptose. Reaction R09772. No gene is listed for this step.

Further reactions:
* UDP-2-acetamido-2-deoxy-alpha-D-ribo-hex-3-uluronate => UDP-2-acetamido-3-amino-2,3-dideoxy-alpha-D-glucuronate. UDP-2-acetamido-2-deoxy-alpha-D-ribo-hex-3-uluronate + L-Glutamate <=> UDP-2-acetamido-3-amino-2,3-dideoxy-alpha-D-glucuronate + 2-Oxoglutarate (R10141, EC 2.6.1.98). Catalysed by UDP-2-acetamido-2-deoxy-ribo-hexuluronate aminotransferase: G157_06125.
* D-Mannose 1-phosphate <=> GDP-mannose. GTP + D-Mannose 1-phosphate <=> Diphosphate + GDP-mannose (R00885, EC 2.7.7.13). Catalysed by mannose-1-phosphate guanylyltransferase: G157_03190.
* D-Glucose 1-phosphate <=> UDP-glucose. UTP + D-Glucose 1-phosphate <=> Diphosphate + UDP-glucose (R00289, EC 2.7.7.9). Catalysed by UTP--glucose-1-phosphate uridylyltransferase: G157_01215.
* N-Acetyl-alpha-D-glucosamine 1-phosphate => UDP-N-acetyl-alpha-D-glucosamine. UTP + N-Acetyl-alpha-D-glucosamine 1-phosphate <=> Diphosphate + UDP-N-acetyl-alpha-D-glucosamine (R00416, EC 2.7.7.23). Catalysed by bifunctional UDP-N-acetylglucosamine pyrophosphorylase / glucosamine-1-phosphate N-acetyltransferase: glmU (G157_04805).

Modules complete in this genome:
* CMP-KDO biosynthesis, ribulose-5P => CMP-KDO (M00063)
* ADP-LDmanHep biosynthesis, sedoheptulose-7P => ADP-LDmanHep (M00064)
* GDP-L-Col biosynthesis, GDP-Man => GDP-L-Col (M01017)
* CMP-Pse5Ac7Ac biosynthesis, UDP-GlcNAc => CMP-Pse5Ac7Ac (M01007)
* UDP-BacNAc4NAc biosynthesis, UDP-GlcNAc => UDP-BacNAc4NAc (M01010)
* CMP-Leg5Ac7Ac biosynthesis, UDP-BacNAc4NAc => CMP-Leg5Ac7Ac (M01011)
